A KEGG organism pathway
Organism: Arthrobacter sp. YC-RL1 (Prokaryotes > Bacteria > Actinomycetota > Arthrobacter)
The steps and any description are KEGG's general ones. This genome's genes are matched to them by orthology.

Reaction sequence 1:
(1) Pyruvate => (S)-2-Acetolactate. (S)-2-Acetolactate + CO2 <=> 2 Pyruvate (R00226, EC 2.2.1.6). Catalysed by acetolactate synthase I/II/III large subunit: ATC04_02315, ATC04_11045, ATC04_15155, ATC04_16825; acetolactate synthase I/III small subunit: ATC04_11040.
(2) (S)-2-Acetolactate <=> 3-Hydroxy-3-methyl-2-oxobutanoic acid (R05071, EC 1.1.1.86). Catalysed by ketol-acid reductoisomerase: ATC04_11035.
(3) 3-Hydroxy-3-methyl-2-oxobutanoic acid <=> (R)-2,3-Dihydroxy-3-methylbutanoate. (R)-2,3-Dihydroxy-3-methylbutanoate + NADP+ <=> 3-Hydroxy-3-methyl-2-oxobutanoic acid + NADPH + H+ (R04440, EC 1.1.1.86). Catalysed by ketol-acid reductoisomerase: ATC04_11035.
* Alternative to steps 2-3: (S)-2-Acetolactate => (R)-2,3-Dihydroxy-3-methylbutanoate. (R)-2,3-Dihydroxy-3-methylbutanoate + NADP+ <=> (S)-2-Acetolactate + NADPH + H+ (R04439, EC 1.1.1.86). Catalysed by ketol-acid reductoisomerase: ATC04_11035.
(4) (R)-2,3-Dihydroxy-3-methylbutanoate => 3-Methyl-2-oxobutanoic acid. (R)-2,3-Dihydroxy-3-methylbutanoate <=> 3-Methyl-2-oxobutanoic acid + H2O (R04441, EC 4.2.1.9). Catalysed by dihydroxy-acid dehydratase: ATC04_11050, ATC04_11460.
(5) 3-Methyl-2-oxobutanoic acid => L-Valine. L-Valine + 2-Oxoglutarate <=> 3-Methyl-2-oxobutanoic acid + L-Glutamate (R01214, EC 2.6.1.42). Catalysed by branched-chain amino acid aminotransferase: ATC04_10745.
(6) New starting compound: 2-Oxobutanoate => (S)-2-Aceto-2-hydroxybutanoate. Pyruvate + 2-Oxobutanoate <=> (S)-2-Aceto-2-hydroxybutanoate + CO2 (R08648, EC 2.2.1.6). Catalysed by acetolactate synthase I/II/III large subunit: ATC04_02315, ATC04_11045, ATC04_15155, ATC04_16825; acetolactate synthase I/III small subunit: ATC04_11040.
(7) (S)-2-Aceto-2-hydroxybutanoate <=> (R)-3-Hydroxy-3-methyl-2-oxopentanoate (R05069, EC 1.1.1.86). Catalysed by ketol-acid reductoisomerase: ATC04_11035.
(8) (R)-3-Hydroxy-3-methyl-2-oxopentanoate <=> (R)-2,3-Dihydroxy-3-methylpentanoate. (R)-2,3-Dihydroxy-3-methylpentanoate + NADP+ <=> (R)-3-Hydroxy-3-methyl-2-oxopentanoate + NADPH + H+ (R05068, EC 1.1.1.86). Catalysed by ketol-acid reductoisomerase: ATC04_11035.
(9) (R)-2,3-Dihydroxy-3-methylpentanoate => (S)-3-Methyl-2-oxopentanoic acid. (R)-2,3-Dihydroxy-3-methylpentanoate <=> (S)-3-Methyl-2-oxopentanoic acid + H2O (R05070, EC 4.2.1.9). Catalysed by dihydroxy-acid dehydratase: ATC04_11050, ATC04_11460.
(10) (S)-3-Methyl-2-oxopentanoic acid => L-Isoleucine. L-Isoleucine + 2-Oxoglutarate <=> (S)-3-Methyl-2-oxopentanoic acid + L-Glutamate (R02199, EC 2.6.1.42). Catalysed by branched-chain amino acid aminotransferase: ATC04_10745.

Reaction sequence 2:
(1) 3-Methyl-2-oxobutanoic acid + Acetyl-CoA => alpha-Isopropylmalate. alpha-Isopropylmalate + CoA <=> Acetyl-CoA + 3-Methyl-2-oxobutanoic acid + H2O (R01213, EC 2.3.3.13). Catalysed by 2-isopropylmalate synthase: ATC04_09465.
(2) alpha-Isopropylmalate <=> (2R,3S)-3-Isopropylmalate. alpha-Isopropylmalate <=> 2-Isopropylmaleate + H2O (R03968, EC 4.2.1.33). Catalysed by 3-isopropylmalate/(R)-2-methylmalate dehydratase large subunit: ATC04_10685; 3-isopropylmalate/(R)-2-methylmalate dehydratase small subunit: ATC04_10680. Then: (2R,3S)-3-Isopropylmalate <=> 2-Isopropylmaleate + H2O (R04001, EC 4.2.1.33). Catalysed by 3-isopropylmalate/(R)-2-methylmalate dehydratase large subunit: ATC04_10685; 3-isopropylmalate/(R)-2-methylmalate dehydratase small subunit: ATC04_10680.
(3) (2R,3S)-3-Isopropylmalate => 4-Methyl-2-oxopentanoate. (2R,3S)-3-Isopropylmalate + NAD+ <=> (2S)-2-Isopropyl-3-oxosuccinate + NADH + H+ (R04426, EC 1.1.1.85). Catalysed by 3-isopropylmalate dehydrogenase: ATC04_10750. Then: 4-Methyl-2-oxopentanoate + CO2 <=> (2S)-2-Isopropyl-3-oxosuccinate (R01652). Non-enzymatic.

Reaction sequence 3 (genes listed for only part of it):
(1) Pyruvate => (R)-2-Methylmalate. Reaction R07399. No gene is listed for this step.
(2) (R)-2-Methylmalate => 2-Methylmaleate. (R)-2-Methylmalate <=> 2-Methylmaleate + H2O (R03896, EC 4.2.1.35). Catalysed by 3-isopropylmalate/(R)-2-methylmalate dehydratase large subunit: ATC04_10685; 3-isopropylmalate/(R)-2-methylmalate dehydratase small subunit: ATC04_10680.
(3) 2-Methylmaleate => D-erythro-3-Methylmalate. 2-Methylmaleate + H2O <=> D-erythro-3-Methylmalate (R03898, EC 4.2.1.35). Catalysed by 3-isopropylmalate/(R)-2-methylmalate dehydratase large subunit: ATC04_10685; 3-isopropylmalate/(R)-2-methylmalate dehydratase small subunit: ATC04_10680.
(4) D-erythro-3-Methylmalate => 2-Oxobutanoate. 2-Oxobutanoate + CO2 + NADH + H+ <=> D-erythro-3-Methylmalate + NAD+ (R00994, EC 1.1.1.85). Catalysed by 3-isopropylmalate dehydrogenase: ATC04_10750.

Further reactions:
* L-Threonine => 2-Oxobutanoate. L-Threonine <=> 2-Oxobutanoate + Ammonia (R00996, EC 4.3.1.19). Catalysed by threonine dehydratase: ATC04_14330.
* 3-Methyl-2-oxobutanoic acid <=> L-Valine. L-Valine + Pyruvate <=> 3-Methyl-2-oxobutanoic acid + L-Alanine (R01215, EC 2.6.1.66). Catalysed by alanine-synthesizing transaminase: ATC04_06495.
* L-Leucine <=> 4-Methyl-2-oxopentanoate. L-Leucine + 2-Oxoglutarate <=> 4-Methyl-2-oxopentanoate + L-Glutamate (R01090, EC 2.6.1.42). Catalysed by branched-chain amino acid aminotransferase: ATC04_10745.

The pathway described above: Valine, leucine and isoleucine biosynthesis - Arthrobacter sp. YC-RL1
KEGG pathway ary00290
Class: Metabolism > Amino acid metabolism

Modules complete in this genome:
* Valine/isoleucine biosynthesis, pyruvate => valine / 2-oxobutanoate => isoleucine (M00019)
* Isoleucine biosynthesis, threonine => 2-oxobutanoate => isoleucine (M00570)
* Leucine biosynthesis, 2-oxoisovalerate => 2-oxoisocaproate (M00432)
